Pathway: Microbial metabolism in diverse environments - Kovacikia minuta (part 2 of 2)
KEGG pathway kov01120
Organism: Kovacikia minuta (Prokaryotes > Bacteria > Cyanobacteriota > Kovacikia)
Derived from the reference map by orthology, which does not show that the pathway is active here.

Further reactions
  Hydroxymethylbilane <=> Uroporphyrinogen III. Hydroxymethylbilane <=> Uroporphyrinogen III + H2O (R03165, EC 4.2.1.75). Catalysed by uroporphyrinogen III methyltransferase / synthase: cobA (K9N68_28345).
  Uroporphyrinogen III <=> Precorrin 2. 2 S-Adenosyl-L-methionine + Uroporphyrinogen III <=> 2 S-Adenosyl-L-homocysteine + Precorrin 2 (R03194, EC 2.1.1.107). Catalysed by uroporphyrin-III C-methyltransferase: cobA (K9N68_05525); uroporphyrinogen III methyltransferase / synthase: cobA.
  3-Phospho-D-glycerate <=> 3-Phosphonooxypyruvate. 3-Phospho-D-glycerate + NAD+ <=> 3-Phosphonooxypyruvate + NADH + H+ (R01513, EC 1.1.1.95). Catalysed by D-3-phosphoglycerate dehydrogenase / 2-oxoglutarate reductase: serA (K9N68_29520).
  D-Fructose 6-phosphate <=> D-Erythrose 4-phosphate. D-Fructose 6-phosphate + Orthophosphate <=> Acetyl phosphate + D-Erythrose 4-phosphate + H2O (R00761, EC 4.1.2.22). Catalysed by xylulose-5-phosphate/fructose-6-phosphate phosphoketolase: K9N68_29040, K9N68_35230.
  D-Fructose 6-phosphate <=> D-Fructose 1,6-bisphosphate. Diphosphate + D-Fructose 6-phosphate <=> Orthophosphate + D-Fructose 1,6-bisphosphate (R00764, EC 2.7.1.90). Catalysed by ATP-dependent phosphofructokinase / diphosphate-dependent phosphofructokinase: K9N68_32790.
  D-Ribose 5-phosphate <=> 5-Phospho-alpha-D-ribose 1-diphosphate. ATP + D-Ribose 5-phosphate <=> AMP + 5-Phospho-alpha-D-ribose 1-diphosphate (R01049, EC 2.7.6.1). Catalysed by ribose-phosphate pyrophosphokinase: K9N68_07270, K9N68_31375.
  L-Serine <=> O-Acetyl-L-serine. L-Serine + Acetyl-CoA <=> O-Acetyl-L-serine + CoA (R00586, EC 2.3.1.30). Catalysed by serine O-acetyltransferase: K9N68_05045, cysE (K9N68_10705).
  Hydrogen sulfide + O-Acetyl-L-serine <=> Acetate + L-Cysteine. O-Acetyl-L-serine + Hydrogen sulfide <=> L-Cysteine + Acetate (R00897, EC 2.5.1.47). Catalysed by cysteine synthase: cysK (K9N68_00190), K9N68_21490, cysK (K9N68_34460).
  L-Serine <=> 5,10-Methylenetetrahydromethanopterin. L-Serine + 5,6,7,8-Tetrahydromethanopterin <=> 5,10-Methylenetetrahydromethanopterin + Glycine + H2O (R09099, EC 2.1.2.1). Catalysed by glycine hydroxymethyltransferase: K9N68_27860.
  2-Phospho-D-glycerate <=> 3-Phospho-D-glycerate (R01518, EC 5.4.2.11, 5.4.2.12). Catalysed by 2,3-bisphosphoglycerate-dependent phosphoglycerate mutase: K9N68_21130; 2,3-bisphosphoglycerate-independent phosphoglycerate mutase: gpmI (K9N68_12500).
  alpha-D-Glucose 6-phosphate <=> beta-D-Fructose 6-phosphate (R02740, EC 5.3.1.9). Catalysed by glucose-6-phosphate isomerase: K9N68_21120.
  Homogentisate <=> 4-Maleylacetoacetate. Homogentisate + Oxygen <=> 4-Maleylacetoacetate (R02519, EC 1.13.11.5). Catalysed by homogentisate 1,2-dioxygenase: K9N68_37760.
  4-Hydroxybenzoate <=> Phenol. 4-Hydroxybenzoate <=> Phenol + CO2 (R01238, EC 4.1.1.61). Catalysed by flavin prenyltransferase: K9N68_07605.
  Formaldehyde <=> Formate. Formaldehyde + NAD+ + H2O <=> Formate + NADH + H+ (R00604, EC 1.2.1.46). Catalysed by glutathione-independent formaldehyde dehydrogenase: fdhA (K9N68_25340).
  S-(Hydroxymethyl)glutathione <=> S-Formylglutathione. S-(Hydroxymethyl)glutathione + NAD+ <=> S-Formylglutathione + NADH + H+ (R06983, EC 1.1.1.284). Catalysed by S-(hydroxymethyl)glutathione dehydrogenase / alcohol dehydrogenase: K9N68_17525.
  Methylamine <=> N-Methyl-L-glutamate. Methylamine + L-Glutamate <=> Ammonia + N-Methyl-L-glutamate (R01586, EC 2.1.1.21). Catalysed by methylamine---glutamate N-methyltransferase subunit A: K9N68_34310; methylamine---glutamate N-methyltransferase subunit B: K9N68_34305; methylamine---glutamate N-methyltransferase subunit C: K9N68_34295.
  D-Gluconic acid <=> 6-Phospho-D-gluconate. ATP + D-Gluconic acid <=> ADP + 6-Phospho-D-gluconate (R01737, EC 2.7.1.12). Catalysed by gluconokinase: K9N68_25430.
  L-Aspartate 4-semialdehyde <=> (2S,4S)-4-Hydroxy-2,3,4,5-tetrahydrodipicolinate. L-Aspartate 4-semialdehyde + Pyruvate <=> (2S,4S)-4-Hydroxy-2,3,4,5-tetrahydrodipicolinate + H2O (R10147, EC 4.3.3.7). Catalysed by 4-hydroxy-tetrahydrodipicolinate synthase: dapA (K9N68_12170).
  L-2,4-Diaminobutanoate <=> 1,3-Diaminopropane. L-2,4-Diaminobutanoate <=> 1,3-Diaminopropane + CO2 (R07650, EC 4.1.1.86). Catalysed by L-2,4-diaminobutyrate decarboxylase: K9N68_09515.
  3-Oxopimeloyl-CoA <=> Glutaryl-CoA. 3-Oxopimeloyl-CoA + CoA <=> Glutaryl-CoA + Acetyl-CoA (R05586, EC 2.3.1.16). Catalysed by acetyl-CoA acyltransferase: K9N68_04305.
  Xanthine <=> Urate. Xanthine + NAD+ + H2O <=> Urate + NADH + H+ (R02103, EC 1.17.1.4). Catalysed by xanthine dehydrogenase YagR molybdenum-binding subunit: K9N68_16510; xanthine dehydrogenase YagS FAD-binding subunit: K9N68_16515; xanthine dehydrogenase small subunit: xdhA (K9N68_18845); xanthine dehydrogenase large subunit: xdhB (K9N68_18855); xanthine dehydrogenase YagT iron-sulfur-binding subunit: K9N68_16520.
  5-Hydroxyisourate <=> 5-Hydroxy-2-oxo-4-ureido-2,5-dihydro-1H-imidazole-5-carboxylate. 5-Hydroxyisourate + H2O <=> 5-Hydroxy-2-oxo-4-ureido-2,5-dihydro-1H-imidazole-5-carboxylate (R06601, EC 3.5.2.17). Catalysed by 5-hydroxyisourate hydrolase: uraH (K9N68_15325).
  (S)-Allantoin <=> Allantoate. (S)-Allantoin + H2O <=> Allantoate (R02425, EC 3.5.2.5). Catalysed by allantoinase: puuE (K9N68_33270).
  Urea <=> HCO3- + Ammonia. Urea + 2 H2O <=> HCO3- + 2 Ammonia (R13420, EC 3.5.1.5). Catalysed by urease subunit alpha: ureC (K9N68_32970); urease subunit beta: K9N68_32955; urease subunit gamma: ureA (K9N68_32945).
  Ammonia <=> L-Glutamine. ATP + L-Glutamate + Ammonia <=> ADP + Orthophosphate + L-Glutamine (R00253, EC 6.3.1.2). Catalysed by glutamine synthetase: glnT (K9N68_02240), glnA (K9N68_09360), glnT (K9N68_09875), K9N68_24965.
  (S)-Allantoin <=> (R)(-)-Allantoin (R03925, EC 5.1.99.3). Catalysed by allantoin racemase: K9N68_14605.
  Urate <=> 5-Hydroxyisourate. Urate + NADH + H+ + Oxygen <=> 5-Hydroxyisourate + NAD+ + H2O (R09514, EC 1.14.13.113). Catalysed by FAD-dependent urate hydroxylase: hpxO (K9N68_15320).
  Acrylic acid <=> Acrylamide. Acrylic acid + Ammonia <=> Acrylamide + H2O (R05551, EC 3.5.1.4). Catalysed by amidase: K9N68_09915, K9N68_12825, K9N68_32760.
  Sulfate <=> Adenylyl sulfate. ADP + Sulfate <=> Orthophosphate + Adenylyl sulfate (R00530, EC 2.7.7.5). Catalysed by sulfate adenylyltransferase (ADP) / ATP adenylyltransferase: K9N68_01540.
  3'-Phosphoadenylyl sulfate <=> Adenylyl sulfate. 3'-Phosphoadenylyl sulfate + H2O <=> Adenylyl sulfate + Orthophosphate (R00508, EC 3.1.3.7). Catalysed by 3'(2'), 5'-bisphosphate nucleotidase: K9N68_33045.
  Hydrogen sulfide <=> Polysulfide. n Hydrogen sulfide + n Quinone <=> Polysulfide + n Hydroquinone (R10152, EC 1.8.5.4). Catalysed by sulfide:quinone oxidoreductase: K9N68_36360.
  Thiosulfate <=> Sulfite. Thiosulfate + Cyanide ion <=> Sulfite + Thiocyanate (R01931, EC 2.8.1.1). Catalysed by thiosulfate/3-mercaptopyruvate sulfurtransferase: K9N68_10880, K9N68_34755.
  UDP-glucose <=> UDP-glucuronate. UDP-glucose + H2O + 2 NAD+ <=> UDP-glucuronate + 2 NADH + 2 H+ (R00286, EC 1.1.1.22). Catalysed by UDPglucose 6-dehydrogenase: K9N68_10965, K9N68_10980, K9N68_11545.
  (R)-Lactate <=> Pyruvate. (R)-Lactate + NAD+ <=> Pyruvate + NADH + H+ (R00704, EC 1.1.1.28). Catalysed by D-lactate dehydrogenase: K9N68_29035.
  Ethanol <=> Acetaldehyde. Ethanol + NADP+ <=> Acetaldehyde + NADPH + H+ (R00746, EC 1.1.1.2). Catalysed by alcohol dehydrogenase (NADP+): K9N68_35650.
  Ethanol <=> Acetaldehyde. Ethanol + NAD+ <=> Acetaldehyde + NADH + H+ (R00754, EC 1.1.1.1). Catalysed by S-(hydroxymethyl)glutathione dehydrogenase / alcohol dehydrogenase: K9N68_17525; alcohol dehydrogenase, propanol-preferring: K9N68_06060.
  D-Fructose 1-phosphate <=> Glycerone phosphate. D-Fructose 1-phosphate <=> Glycerone phosphate + D-Glyceraldehyde (R02568, EC 4.1.2.13). Catalysed by fructose-bisphosphate aldolase, class I: K9N68_34865; fructose-bisphosphate aldolase, class II: fba; fructose-bisphosphate aldolase, class I: K9N68_30630.
  beta-D-Glucose <=> D-Glucono-1,5-lactone. beta-D-Glucose + NAD+ <=> D-Glucono-1,5-lactone + NADH + H+ (R01520, EC 1.1.1.47). Catalysed by glucose 1-dehydrogenase: K9N68_16685, K9N68_35150, K9N68_38055.
  D-Glucono-1,5-lactone <=> D-Gluconic acid. D-Glucono-1,5-lactone + H2O <=> D-Gluconic acid (R01519, EC 3.1.1.17). Catalysed by gluconolactonase: K9N68_21725.
  beta-D-Glucose <=> D-Glucono-1,5-lactone. beta-D-Glucose + NADP+ <=> D-Glucono-1,5-lactone + NADPH + H+ (R01521, EC 1.1.1.47). Catalysed by glucose 1-dehydrogenase: K9N68_16685, K9N68_35150, K9N68_38055.
  beta-D-Glucose <=> beta-D-Glucose 6-phosphate. ATP + beta-D-Glucose <=> ADP + beta-D-Glucose 6-phosphate (R01600, EC 2.7.1.2). Catalysed by glucokinase: K9N68_21125; glucokinase: K9N68_30805.
  beta-D-Glucose <=> beta-D-Glucose 6-phosphate. Polyphosphate + beta-D-Glucose <=> Polyphosphate + beta-D-Glucose 6-phosphate (R02187, EC 2.7.1.63). Catalysed by polyphosphate glucokinase: K9N68_01985.
  alpha-D-Glucose <=> alpha-D-Glucose 6-phosphate. ATP + alpha-D-Glucose <=> ADP + alpha-D-Glucose 6-phosphate (R01786, EC 2.7.1.2). Catalysed by glucokinase: K9N68_21125; glucokinase: K9N68_30805.
  alpha-D-Glucose <=> alpha-D-Glucose 6-phosphate. Polyphosphate + alpha-D-Glucose <=> Polyphosphate + alpha-D-Glucose 6-phosphate (R02189, EC 2.7.1.63). Catalysed by polyphosphate glucokinase: K9N68_01985.
  D-Glucose 1-phosphate <=> alpha-D-Glucose 6-phosphate (R00959, EC 5.4.2.2). Catalysed by phosphoglucomutase: K9N68_09955, pgm (K9N68_12615).
  Benzoyl phosphate <=> Benzoate. Benzoyl phosphate + H2O <=> Benzoate + Orthophosphate (R01421, EC 3.6.1.7). Catalysed by acylphosphatase: K9N68_10130.
  Pyridoxamine <=> Pyridoxal. Pyridoxamine + H2O + Oxygen <=> Pyridoxal + Ammonia + Hydrogen peroxide (R01710, EC 1.4.3.5). Catalysed by pyridoxamine 5'-phosphate oxidase: K9N68_10670.
  Pyridoxine <=> Pyridoxal. Pyridoxine + Oxygen <=> Pyridoxal + Hydrogen peroxide (R01711, EC 1.4.3.5). Catalysed by pyridoxamine 5'-phosphate oxidase: K9N68_10670.
  L-Homoserine <=> O-Phospho-L-homoserine. ATP + L-Homoserine <=> ADP + O-Phospho-L-homoserine (R01771, EC 2.7.1.39). Catalysed by homoserine kinase: thrB (K9N68_07780).
  O-Phospho-L-homoserine <=> L-Threonine. O-Phospho-L-homoserine + H2O <=> L-Threonine + Orthophosphate (R01466, EC 4.2.3.1). Catalysed by threonine synthase: thrC (K9N68_12460), thrC (K9N68_28830).
  L-Homoserine <=> L-Aspartate 4-semialdehyde. L-Homoserine + NAD+ <=> L-Aspartate 4-semialdehyde + NADH + H+ (R01773, EC 1.1.1.3). Catalysed by homoserine dehydrogenase: K9N68_07675.
  L-Homoserine <=> L-Aspartate 4-semialdehyde. L-Homoserine + NADP+ <=> L-Aspartate 4-semialdehyde + NADPH + H+ (R01775, EC 1.1.1.3). Catalysed by homoserine dehydrogenase: K9N68_07675.
  L-Homoserine <=> O-Succinyl-L-homoserine. Succinyl-CoA + L-Homoserine <=> CoA + O-Succinyl-L-homoserine (R01777, EC 2.3.1.46). Catalysed by homoserine O-acetyltransferase/O-succinyltransferase: metX (K9N68_34560).
  epsilon-Caprolactone <=> 6-Hydroxyhexanoic acid. epsilon-Caprolactone + H2O <=> 6-Hydroxyhexanoic acid (R03751, EC 3.1.1.17). Catalysed by gluconolactonase: K9N68_21725.
  LL-2,6-Diaminoheptanedioate <=> meso-2,6-Diaminoheptanedioate (R02735, EC 5.1.1.7). Catalysed by diaminopimelate epimerase: dapF (K9N68_30065).
  meso-2,6-Diaminoheptanedioate <=> L-Lysine. meso-2,6-Diaminoheptanedioate <=> L-Lysine + CO2 (R00451, EC 4.1.1.20). Catalysed by diaminopimelate decarboxylase: lysA (K9N68_02060), K9N68_28210.
  D-Fructose <=> D-Fructose 1-phosphate. Protein N(pi)-phospho-L-histidine + D-Fructose <=> Protein histidine + D-Fructose 1-phosphate (R03232, EC 2.7.1.202). Catalysed by fructose PTS system EIIBC or EIIC component: K9N68_03370.
  7-Methyl-3-oxo-6-octenoyl-CoA <=> 5-Methylhex-4-enoyl-CoA + Acetyl-CoA. 7-Methyl-3-oxo-6-octenoyl-CoA + CoA <=> 5-Methylhex-4-enoyl-CoA + Acetyl-CoA (R08091, EC 2.3.1.16). Catalysed by acetyl-CoA acyltransferase: K9N68_04305.
  5-Methyl-3-oxo-4-hexenoyl-CoA <=> 3-Methylcrotonyl-CoA. 5-Methyl-3-oxo-4-hexenoyl-CoA + CoA <=> 3-Methylcrotonyl-CoA + Acetyl-CoA (R08095, EC 2.3.1.16). Catalysed by acetyl-CoA acyltransferase: K9N68_04305.
  2,3,4,5-Tetrahydrodipicolinate <=> (2S,4S)-4-Hydroxy-2,3,4,5-tetrahydrodipicolinate. 2,3,4,5-Tetrahydrodipicolinate + NAD+ + H2O <=> (2S,4S)-4-Hydroxy-2,3,4,5-tetrahydrodipicolinate + NADH + H+ (R04198, EC 1.17.1.8). Catalysed by 4-hydroxy-tetrahydrodipicolinate reductase: dapB (K9N68_17560).
  2,3,4,5-Tetrahydrodipicolinate <=> (2S,4S)-4-Hydroxy-2,3,4,5-tetrahydrodipicolinate. 2,3,4,5-Tetrahydrodipicolinate + NADP+ + H2O <=> (2S,4S)-4-Hydroxy-2,3,4,5-tetrahydrodipicolinate + NADPH + H+ (R04199, EC 1.17.1.8). Catalysed by 4-hydroxy-tetrahydrodipicolinate reductase: dapB.
  Protoanemonin <=> cis-Acetylacrylate. Protoanemonin + H2O <=> cis-Acetylacrylate (R05510, EC 3.1.1.45). Catalysed by carboxymethylenebutenolidase: K9N68_07855, K9N68_23360, K9N68_28545.
  cis-4-Carboxymethylenebut-2-en-4-olide <=> 2-Maleylacetate. cis-4-Carboxymethylenebut-2-en-4-olide + H2O <=> 2-Maleylacetate (R03893, EC 3.1.1.45). Catalysed by carboxymethylenebutenolidase: K9N68_07855, K9N68_23360, K9N68_28545.
  trans-3-Chloro-2-propene-1-ol <=> trans-3-Chloroallyl aldehyde. trans-3-Chloro-2-propene-1-ol + NAD+ <=> trans-3-Chloroallyl aldehyde + NADH + H+ (R05233, EC 1.1.1.1). Catalysed by S-(hydroxymethyl)glutathione dehydrogenase / alcohol dehydrogenase: K9N68_17525; alcohol dehydrogenase, propanol-preferring: K9N68_06060.
  cis-3-Chloro-2-propene-1-ol <=> cis-3-Chloroallyl aldehyde. cis-3-Chloro-2-propene-1-ol + NAD+ <=> cis-3-Chloroallyl aldehyde + NADH + H+ (R05234, EC 1.1.1.1). Catalysed by S-(hydroxymethyl)glutathione dehydrogenase / alcohol dehydrogenase: K9N68_17525; alcohol dehydrogenase, propanol-preferring: K9N68_06060.
  Benzoylacetyl-CoA <=> Benzoyl-CoA. Benzoylacetyl-CoA + CoA <=> Benzoyl-CoA + Acetyl-CoA (R05506, EC 2.3.1.16). Catalysed by acetyl-CoA acyltransferase: K9N68_04305.
  cis-2-Chloro-4-carboxymethylenebut-2-en-1,4-olide <=> 2-Chloromaleylacetate. cis-2-Chloro-4-carboxymethylenebut-2-en-1,4-olide + H2O <=> 2-Chloromaleylacetate (R05511, EC 3.1.1.45). Catalysed by carboxymethylenebutenolidase: K9N68_07855, K9N68_23360, K9N68_28545.
  trans-4-Carboxymethylenebut-2-en-4-olide <=> 2-Maleylacetate. trans-4-Carboxymethylenebut-2-en-4-olide + H2O <=> 2-Maleylacetate (R06838, EC 3.1.1.45). Catalysed by carboxymethylenebutenolidase: K9N68_07855, K9N68_23360, K9N68_28545.
  Biuret <=> Urea-1-carboxylate. Biuret + H2O <=> Urea-1-carboxylate + Ammonia (R05563, EC 3.5.1.84). Catalysed by biuret amidohydrolase: K9N68_13535.
  2,5-Dichloro-carboxymethylenebut-2-en-4-olide <=> 2,5-Dichloro-4-oxohex-2-enedioate. 2,5-Dichloro-carboxymethylenebut-2-en-4-olide + H2O <=> 2,5-Dichloro-4-oxohex-2-enedioate (R06835, EC 3.1.1.45). Catalysed by carboxymethylenebutenolidase: K9N68_07855, K9N68_23360, K9N68_28545.
  1-Hydroxymethylnaphthalene <=> 1-Naphthaldehyde. 1-Hydroxymethylnaphthalene + NAD+ <=> 1-Naphthaldehyde + NADH + H+ (R06917, EC 1.1.1.1). Catalysed by S-(hydroxymethyl)glutathione dehydrogenase / alcohol dehydrogenase: K9N68_17525; alcohol dehydrogenase, propanol-preferring: K9N68_06060.
  (2-Naphthyl)methanol <=> 2-Naphthaldehyde. (2-Naphthyl)methanol + NAD+ <=> 2-Naphthaldehyde + NADH + H+ (R06927, EC 1.1.1.1). Catalysed by S-(hydroxymethyl)glutathione dehydrogenase / alcohol dehydrogenase: K9N68_17525; alcohol dehydrogenase, propanol-preferring: K9N68_06060.
  2-Phenylacetamide <=> Phenylacetic acid. 2-Phenylacetamide + H2O <=> Phenylacetic acid + Ammonia (R02540, EC 3.5.1.4). Catalysed by amidase: K9N68_09915, K9N68_12825, K9N68_32760.
  Phenylacetonitrile <=> Phenylacetic acid. Phenylacetonitrile + 2 H2O <=> Phenylacetic acid + Ammonia (R07855, EC 3.5.5.1). Catalysed by nitrilase: K9N68_02565.
  Benzonitrile <=> Benzoate. Benzonitrile + 2 H2O <=> Benzoate + Ammonia (R05591, EC 3.5.5.1). Catalysed by nitrilase: K9N68_02565.
  Benzamide <=> Benzoate. Benzamide + H2O <=> Benzoate + Ammonia (R05590, EC 3.5.1.4). Catalysed by amidase: K9N68_09915, K9N68_12825, K9N68_32760.
  5-Fluoromuconolactone <=> 2-Maleylacetate. 5-Fluoromuconolactone + H2O <=> 2-Maleylacetate + Hydrofluoric acid (R08120, EC 3.1.1.45). Catalysed by carboxymethylenebutenolidase: K9N68_07855, K9N68_23360, K9N68_28545.
  4-Fluoromuconolactone <=> 2-Maleylacetate. 4-Fluoromuconolactone + H2O <=> 2-Maleylacetate + Hydrofluoric acid (R08121, EC 3.1.1.45). Catalysed by carboxymethylenebutenolidase: K9N68_07855, K9N68_23360, K9N68_28545.
  2,3,5-Trichlorodienelactone <=> 2,3,5-Trichloromaleylacetate. 2,3,5-Trichlorodienelactone + H2O <=> 2,3,5-Trichloromaleylacetate (R09136, EC 3.1.1.45). Catalysed by carboxymethylenebutenolidase: K9N68_07855, K9N68_23360, K9N68_28545.
  3-Chloro-2-methyldienelactone <=> 3-Chloro-2-methylmaleylacetate. 3-Chloro-2-methyldienelactone + H2O <=> 3-Chloro-2-methylmaleylacetate (R09220, EC 3.1.1.45). Catalysed by carboxymethylenebutenolidase: K9N68_07855, K9N68_23360, K9N68_28545.
  2-Chloro-5-methyl-cis-dienelactone <=> 2-Chloro-5-methylmaleylacetate. 2-Chloro-5-methyl-cis-dienelactone + H2O <=> 2-Chloro-5-methylmaleylacetate (R09222, EC 3.1.1.45). Catalysed by carboxymethylenebutenolidase: K9N68_07855, K9N68_23360, K9N68_28545.
  Methanesulfonic acid <=> Sulfite. Methanesulfonic acid + Reduced FMN + Oxygen <=> FMN + Sulfite + H2O + Formaldehyde (R10206, EC 1.14.14.34, 1.14.14.5). Catalysed by FMN reductase: ssuE (K9N68_37845); alkanesulfonate monooxygenase: ssuD (K9N68_34545).
  3,24-Dioxocholest-4-en-26-oyl-CoA <=> 3-Oxochol-4-en-24-oyl-CoA. 3,24-Dioxocholest-4-en-26-oyl-CoA + CoA <=> 3-Oxochol-4-en-24-oyl-CoA + Propanoyl-CoA (R13467, EC 2.3.1.16). Catalysed by acetyl-CoA acyltransferase: K9N68_04305.
  3,22-Dioxochol-4-en-24-oyl-CoA <=> 3-Oxopregnene-20-carboxyl-CoA. 3,22-Dioxochol-4-en-24-oyl-CoA + CoA <=> 3-Oxopregnene-20-carboxyl-CoA + Acetyl-CoA (R13471, EC 2.3.1.16). Catalysed by acetyl-CoA acyltransferase: K9N68_04305.
  3-[(3aS,4S,5R,7aS)-5-Hydroxy-7a-methyl-1-oxooctahydro-1H-inden-4-yl]-3-oxopropanoyl-CoA <=> (3aS,4S,5R,7aS)-5-Hydroxy-7a-methyl-1-oxooctahydro-1H-indene-4-carboxyl-CoA + Acetyl-CoA. 3-[(3aS,4S,5R,7aS)-5-Hydroxy-7a-methyl-1-oxooctahydro-1H-inden-4-yl]-3-oxopropanoyl-CoA + CoA <=> (3aS,4S,5R,7aS)-5-Hydroxy-7a-methyl-1-oxooctahydro-1H-indene-4-carboxyl-CoA + Acetyl-CoA (R13479, EC 2.3.1.16). Catalysed by acetyl-CoA acyltransferase: K9N68_04305.
  9-Carboxy-6-methyl-3,7-dioxononanoyl-CoA <=> 7-Carboxy-4-methyl-5-oxoheptanoyl-CoA. 9-Carboxy-6-methyl-3,7-dioxononanoyl-CoA + CoA <=> 7-Carboxy-4-methyl-5-oxoheptanoyl-CoA + Acetyl-CoA (R13483, EC 2.3.1.16). Catalysed by acetyl-CoA acyltransferase: K9N68_04305.
  Triuret <=> 1-Carboxybiuret. Triuret + H2O <=> 1-Carboxybiuret + Ammonia (R13636, EC 3.5.2.-). Catalysed by triuret hydrolase: K9N68_21350.

Modules complete in this genome
  Pentose phosphate pathway (Pentose phosphate cycle) (M00004)
  Pentose phosphate pathway, oxidative phase, glucose-6P => ribulose-5P (M00006)
  Pentose phosphate pathway, non-oxidative phase, fructose-6P => ribose-5P (M00007)
  Assimilatory nitrate reduction, nitrate => ammonia (M00531)
  CAM (Crassulacean acid metabolism), dark (M00168)
  Reductive pentose phosphate cycle (Calvin cycle) (M00165)
